akk_GCF_026072915.1 (Zhangjyfree/fast-mic-manuscript): ATP biosynthesis
Organism: an organism or community that the file does not name
3 reactions and 1 gene.

reaction | equation | compartment | EC | gene rule | PMID
ATP phosphohydrolase (protein-secreting) | H2O + ATP -> Phosphate + H+ + ADP | cytosol | 7.1.2.2 | NZ_AP025943_1_1360 | -
F(1)-ATPase | Phosphate [cytosol] + ADP [cytosol] + 4 H+ [extracellular space] -> H2O [cytosol] + 3 H+ [cytosol] + ATP [cytosol] | several | 7.1.2.2 | NZ_AP025943_1_1360 | -
ATP synthase (three protons for one ATP) | H2O [cytosol] + 2 H+ [cytosol] + ATP [cytosol] -> Phosphate [cytosol] + ADP [cytosol] + 3 H+ [extracellular space] | several | 7.1.2.2 | NZ_AP025943_1_1360 | -